One subsystem of S96_minglc_871_04-11-2021 (andreas-wagner-uzh/community-assembly-2022), a genome-scale metabolic model of an organism or community that the file does not name: 3 reactions.
The model file names no subsystems; reactions are grouped by the subsystem or pathway that their identifiers have in BiGG, VMH, KEGG or MetaCyc, so a group may be only a fragment of its pathway.

1. Propanoate:CoA ligase (AMP-forming)
   ATP + ppa ⇌ PPi + Propionyladenylate  (cytosol)

2. 3-Oxopropanoate:NADP+ oxidoreductase (decarboxylating,
   NADP + CoA + 3-Oxopropanoate ⇌ NADPH + H+ + Malonyl-CoA  (cytosol)

3. Malonyl-CoA:pyruvate carboxyltransferase
   Pyruvate + Malonyl-CoA ⇌ Acetyl-CoA + Oxaloacetate  (cytosol)

Subsystem: Propanoate metabolism